One subsystem of AGORA2 Escherichia coli DEC9D, a genome-scale metabolic model of Escherichia coli DEC9D, version 2.01: 7 reactions and 6 genes.

1. carbamate hydro-lyase, EC 4.2.1.104
   Cyanate + H2O => Carbamate  (cytosol)
   Genes: WP_000616241.1 or BD26_RS22610

2. carbamate hydro-lyase, EC 4.2.1.104
   Carbamate + 2 H+ <=> CO2 + Ammonium  (cytosol)
   Genes: WP_000616241.1 or BD26_RS22610

3. Cyanate C-N-lyase
   Cyanate + H+ + Bicarbonate <=> Carbamate + CO2  (cytosol)
   Genes: WP_000616241.1 or BD26_RS22610

4. NADH:hydroxylamine oxidoreductase
   H2O + NAD+ + Ammonium <=> 2 H+ + Hydroxylamine + NADH  (cytosol)
   Genes: WP_000458809.1 or BD26_RS19840

5. nitric oxide dioxygenase, EC 1.14.12.17
   NADH + 2 Nitric oxide + 2 O2 => H+ + NAD+ + 2 Nitrate  (cytosol)
   Genes: 868178.3.3193_88.peg

6. nitric oxide dioxygenase, EC 1.14.12.17
   NADPH + 2 Nitric oxide + 2 O2 => H+ + NADP+ + 2 Nitrate  (cytosol)
   Genes: 868178.3.3193_88.peg

7. Ureidoglycolate hydrolase, EC 3.5.3.19
   H2O + 2 H+ + (-)-Ureidoglycolate => CO2 + glyoxylate + 2 Ammonium  (cytosol)
   Genes: BD26_RS21825

Genes: WP_000616241.1, BD26_RS22610, WP_000458809.1, BD26_RS19840, 868178.3.3193_88.peg, BD26_RS21825

Subsystem: Nitrogen metabolism